One subsystem of No description (dengxiao01/model_contorl), a genome-scale metabolic model of Candidatus Koribacter versatilis Ellin345: 4 reactions and 4 genes.
The model file names no subsystems; reactions are grouped by the subsystem or pathway that their identifiers have in BiGG, VMH, KEGG or MetaCyc, so a group may be only a fragment of its pathway.

reaction | equation | compartment | EC | gene rule | PMID
mnxr100813 | D-erythro-1-(imidazol-4-yl)glycerol 3-phosphate ⇌ 3-(imidazol-4-yl)-2-oxopropyl phosphate + H2O | generic compartment 1 | 4.2.1.19 | hisB;Acid345_3685 | -
mnxr153057 | 5-phospho-alpha-D-ribose 1-diphosphate + ATP ⇌ diphosphate + 1-(5-phospho-beta-D-ribosyl)-ATP | generic compartment 1 | 2.4.2.17 | hisG;Acid345_3682 | -
mnxr188249 | 5-amino-1-(5-phospho-beta-D-ribosyl)imidazole-4-carboxamide + D-erythro-1-(imidazol-4-yl)glycerol 3-phosphate + H(+) + L-glutamate ⇌ 5-[(5-phospho-1-deoxy-D-ribulos-1-ylimino)methylamino]-1-(5-phospho-beta-D-ribosyl)imidazole-4-carboxamide + L-glutamine | generic compartment 1 | 2.4.2.-, 4.1.3.-, 4.3.2.10 | hisF;Acid345_3687 | -
mnxr191120 | L-histidine ⇌ trans-urocanate + NH4(+) | generic compartment 1 | 4.3.1.3 | hutH;Acid345_1410 | -

Genes: hisB;Acid345_3685, hisG;Acid345_3682, hisF;Acid345_3687, hutH;Acid345_1410

Subsystem: Histidine metabolism